# Cardiolipin Biosynthesis CL(i-12:0/14:0/a-17:0/18:0) (SMP0231092)

Organism: Homo sapiens
Category: Metabolite Pathway / Metabolic

## Description
Cardiolipin (CL) is an important component of the inner mitochondrial membrane where it constitutes about 20% of the total lipid composition. It is essential for the optimal function of numerous enzymes that are involved in mitochondrial energy metabolism (Wikipedia). Cardiolipin biosynthesis occurs mainly in the mitochondria, but there also exists an alternative synthesis route for CDP-diacylglycerol that takes place in the endoplasmic reticulum. This second route may supplement this pathway. All membrane-localized enzymes are coloured dark green in the image. First, dihydroxyacetone phosphate (or glycerone phosphate) from glycolysis is used by the cytosolic enzyme glycerol-3-phosphate dehydrogenase [NAD(+)] to synthesize sn-glycerol 3-phosphate. Second, the mitochondrial outer membrane enzyme glycerol-3-phosphate acyltransferase esterifies an acyl-group to the sn-1 position of sn-glycerol 3-phosphate to form 1-acyl-sn-glycerol 3-phosphate (lysophosphatidic acid or LPA). Third, the enzyme 1-acyl-sn-glycerol-3-phosphate acyltransferase converts LPA into phosphatidic acid (PA or 1,2-diacyl-sn-glycerol 3-phosphate) by esterifying an acyl-group to the sn-2 position of the glycerol backbone. PA is then transferred to the inner mitochondrial membrane to continue cardiolipin synthesis. Fourth, magnesium-dependent phosphatidate cytidylyltransferase catalyzes the conversion of PA into CDP-diacylglycerol. Fifth, CDP-diacylglycerol--glycerol-3-phosphate 3-phosphatidyltransferase synthesizes phosphatidylglycerophosphate (PGP). Sixth, phosphatidylglycerophosphatase and protein-tyrosine phosphatase dephosphorylates PGP to form phosphatidylglycerol (PG). Last, cardiolipin synthase catalyzes the synthesis of cardiolipin by transferring a phosphatidyl group from a second CDP-diacylglycerol to PG. It requires a divalent metal cation cofactor.

## Reactions among these elements
1. Dihydroxyacetone phosphate + NADH => Glycerol 3-phosphate + NAD; catalyst: Glycerol-3-phosphate dehydrogenase [NAD(+)], cytoplasmic (GPD1)
2. Isododecanoyl-CoA + Glycerol 3-phosphate => Coenzyme A + LysoPA(i-12:0/0:0); catalyst: Glycerol-3-phosphate acyltransferase (GPAM)

## Proteins
Glycerol-3-phosphate dehydrogenase [NAD(+)], cytoplasmic (GPD1, P21695); 1-Acyl-sn-glycerol-3-phosphate acyltransferase epsilon (AGPAT5, Q9NUQ2); Phosphatidate cytidylyltransferase 2 (CDS2, O95674); CDP-diacylglycerol--glycerol-3-phosphate 3-phosphatidyltransferase, mitochondrial (PGS1, Q32NB8); Phosphatidylglycerophosphatase and protein-tyrosine phosphatase 1 (PTPMT1, Q8WUK0); Cardiolipin synthase (CRLS1, Q9UJA2); Glycerol-3-phosphate acyltransferase

## Genes in the diagram
GPAM

## Metabolites
Coenzyme A; Cytidine monophosphate; Cytidine triphosphate; Dihydroxyacetone phosphate; Glycerol 3-phosphate; Hydrogen Ion; Isododecanoyl-CoA; LysoPA(i-12:0/0:0); NAD; NADH; PG(16:0/16:0); Phosphate; Pyrophosphate; Tetradecanoyl-CoA ; Water

## References
PMID 16678169, PMID 21173190, PMID 22409430, PMID 18238778, PMID 16460752, PMID 24549054, PMID 7772607, PMID 14702039, PMID 17974005